The Consensus Genome-Scale Metabolic Model of Yeast (hongzhonglu/digital_cell_course): Transport [c, erm]
Organism: Saccharomyces cerevisiae S288C
72 reactions and 3 genes.

1. laurate transport, cytoplasm-ER membrane (r_3508)
   laurate [cytoplasm] ⇌ laurate [endoplasmic reticulum membrane]

2. myristate transport, cytoplasm-ER membrane (r_3509)
   myristate [cytoplasm] ⇌ myristate [endoplasmic reticulum membrane]

3. palmitate transport, cytoplasm-ER membrane (r_3510)
   palmitate [cytoplasm] ⇌ palmitate [endoplasmic reticulum membrane]

4. palmitoleate transport, cytoplasm-ER membrane (r_3511)
   palmitoleate [cytoplasm] ⇌ palmitoleate [endoplasmic reticulum membrane]

5. stearate transport, cytoplasm-ER membrane (r_3512)
   stearate [cytoplasm] ⇌ stearate [endoplasmic reticulum membrane]

6. oleate transport, cytoplasm-ER membrane (r_3513)
   oleate [cytoplasm] ⇌ oleate [endoplasmic reticulum membrane]

7. malonyl-CoA transport, cytoplasm-ER membrane (r_3514)
   malonyl-CoA [cytoplasm] ⇌ malonyl-CoA [endoplasmic reticulum membrane]

8. lauroyl-CoA transport, cytoplasm-ER membrane (r_3515)
   lauroyl-CoA [cytoplasm] ⇌ lauroyl-CoA [endoplasmic reticulum membrane]

9. myristoyl-CoA transport, cytoplasm-ER membrane (r_3516)
   myristoyl-CoA [cytoplasm] ⇌ myristoyl-CoA [endoplasmic reticulum membrane]

10. palmitoyl-CoA transport, cytoplasm-ER membrane (r_3517)
   palmitoyl-CoA [cytoplasm] ⇌ palmitoyl-CoA [endoplasmic reticulum membrane]

11. palmitoleoyl-CoA transport, cytoplasm-ER membrane (r_3518)
   palmitoleoyl-CoA(4-) [cytoplasm] ⇌ palmitoleoyl-CoA(4-) [endoplasmic reticulum membrane]

12. stearoyl-CoA transport, cytoplasm-ER membrane (r_3519)
   stearoyl-CoA [cytoplasm] ⇌ stearoyl-CoA [endoplasmic reticulum membrane]

13. oleoyl-CoA transport, cytoplasm-ER membrane (r_3520)
   oleoyl-CoA [cytoplasm] ⇌ oleoyl-CoA [endoplasmic reticulum membrane]

14. icosanoyl-CoA transport, cytoplasm-ER membrane (r_3521)
   icosanoyl-CoA [cytoplasm] ⇌ icosanoyl-CoA [endoplasmic reticulum membrane]

15. docosanoyl-CoA transport, cytoplasm-ER membrane (r_3522)
   docosanoyl-CoA [cytoplasm] ⇌ docosanoyl-CoA [endoplasmic reticulum membrane]

16. tetracosanoyl-CoA transport, cytoplasm-ER membrane (r_3523)
   tetracosanoyl-CoA [cytoplasm] ⇌ tetracosanoyl-CoA [endoplasmic reticulum membrane]

17. hexacosanoyl-CoA transport, cytoplasm-ER membrane (r_3524)
   hexacosanoyl-CoA [cytoplasm] ⇌ hexacosanoyl-CoA [endoplasmic reticulum membrane]

18. H+ transport, cytoplasm-ER membrane (r_3525)
   H+ [cytoplasm] ⇌ H+ [endoplasmic reticulum membrane]

19. H2O transport, cytoplasm-ER membrane (r_3526)
   H2O [cytoplasm] ⇌ H2O [endoplasmic reticulum membrane]
   Genes: AQY2 [YLL052C] or AQY1 [YPR192W]

20. CO2 transport, cytoplasm-ER membrane (r_3527)
   carbon dioxide [cytoplasm] ⇌ carbon dioxide [endoplasmic reticulum membrane]

21. coenzyme A transport, cytoplasm-ER membrane (r_3528)
   coenzyme A [cytoplasm] ⇌ coenzyme A [endoplasmic reticulum membrane]

22. NADPH transport, cytoplasm-ER membrane (r_3529)
   NADPH [cytoplasm] ⇌ NADPH [endoplasmic reticulum membrane]

23. NADP(+) transport, cytoplasm-ER membrane (r_3530)
   NADP(+) [cytoplasm] ⇌ NADP(+) [endoplasmic reticulum membrane]

24. O2 transport, cytoplasm-ER membrane (r_3531)
   oxygen [cytoplasm] ⇌ oxygen [endoplasmic reticulum membrane]

25. NADH transport, cytoplasm-ER membrane (r_3532)
   NADH [cytoplasm] ⇌ NADH [endoplasmic reticulum membrane]

26. NAD transport, cytoplasm-ER membrane (r_3533)
   NAD [cytoplasm] ⇌ NAD [endoplasmic reticulum membrane]

27. glycerol 3-phosphate transport, cytoplasm-ER membrane (r_3534)
   glycerol 3-phosphate [cytoplasm] ⇌ glycerol 3-phosphate [endoplasmic reticulum membrane]

28. dihydroxyacetone phosphate transport, cytoplasm-ER membrane (r_3535)
   dihydroxyacetone phosphate [cytoplasm] ⇌ dihydroxyacetone phosphate [endoplasmic reticulum membrane]

29. diphosphate transport, cytoplasm-ER membrane (r_3536)
   diphosphate [cytoplasm] ⇌ diphosphate [endoplasmic reticulum membrane]

30. phosphate transport, cytoplasm-ER membrane (r_3537)
   phosphate [cytoplasm] ⇌ phosphate [endoplasmic reticulum membrane]

31. CTP transport, cytoplasm-ER membrane (r_3538)
   CTP [cytoplasm] ⇌ CTP [endoplasmic reticulum membrane]

32. CDP transport, cytoplasm-ER membrane (r_3539)
   CDP [cytoplasm] ⇌ CDP [endoplasmic reticulum membrane]

33. CMP transport, cytoplasm-ER membrane (r_3540)
   CMP [cytoplasm] ⇌ CMP [endoplasmic reticulum membrane]

34. CDP-ethanolamine transport, cytoplasm-ER membrane (r_3541)
   CDP-ethanolamine [cytoplasm] ⇌ CDP-ethanolamine [endoplasmic reticulum membrane]

35. CDP-choline transport, cytoplasm-ER membrane (r_3542)
   CDP-choline [cytoplasm] ⇌ CDP-choline [endoplasmic reticulum membrane]

36. ATP transport, cytoplasm-ER membrane (r_3543)
   ATP [cytoplasm] ⇌ ATP [endoplasmic reticulum membrane]

37. AMP transport, cytoplasm-ER membrane (r_3544)
   AMP [cytoplasm] ⇌ AMP [endoplasmic reticulum membrane]

38. L-serine transport, cytoplasm-ER membrane (r_3545)
   L-serine [cytoplasm] ⇌ L-serine [endoplasmic reticulum membrane]
   Genes: GAP1 [YKR039W]

39. myo-inositol transport, cytoplasm-ER membrane (r_3546)
   myo-inositol [cytoplasm] ⇌ myo-inositol [endoplasmic reticulum membrane]

40. S-adenosyl-L-methionine transport, cytoplasm-ER membrane (r_3547)
   S-adenosyl-L-methionine [cytoplasm] ⇌ S-adenosyl-L-methionine [endoplasmic reticulum membrane]

41. S-adenosyl-L-homocysteine transport, cytoplasm-ER membrane (r_3548)
   S-adenosyl-L-homocysteine [cytoplasm] ⇌ S-adenosyl-L-homocysteine [endoplasmic reticulum membrane]

42. episterol transport, cytoplasm-ER membrane (r_3549)
   episterol [cytoplasm] ⇌ episterol [endoplasmic reticulum membrane]

43. fecosterol transport, cytoplasm-ER membrane (r_3550)
   fecosterol [cytoplasm] ⇌ fecosterol [endoplasmic reticulum membrane]

44. lanosterol transport, cytoplasm-ER membrane (r_3551)
   lanosterol [cytoplasm] ⇌ lanosterol [endoplasmic reticulum membrane]

45. ergosterol transport, cytoplasm-ER membrane (r_3552)
   ergosterol [cytoplasm] ⇌ ergosterol [endoplasmic reticulum membrane]

46. zymosterol transport, cytoplasm-ER membrane (r_3553)
   zymosterol [cytoplasm] ⇌ zymosterol [endoplasmic reticulum membrane]

47. diglyceride (1-16:0, 2-16:1) transport, cytoplasm-ER membrane (r_3554)
   diglyceride (1-16:0, 2-16:1) [cytoplasm] ⇌ diglyceride (1-16:0, 2-16:1) [endoplasmic reticulum membrane]

48. diglyceride (1-16:1, 2-16:1) transport, cytoplasm-ER membrane (r_3555)
   diglyceride (1-16:1, 2-16:1) [cytoplasm] ⇌ diglyceride (1-16:1, 2-16:1) [endoplasmic reticulum membrane]

49. diglyceride (1-18:0, 2-16:1) transport, cytoplasm-ER membrane (r_3556)
   diglyceride (1-18:0, 2-16:1) [cytoplasm] ⇌ diglyceride (1-18:0, 2-16:1) [endoplasmic reticulum membrane]

50. diglyceride (1-18:1, 2-16:1) transport, cytoplasm-ER membrane (r_3557)
   diglyceride (1-18:1, 2-16:1) [cytoplasm] ⇌ diglyceride (1-18:1, 2-16:1) [endoplasmic reticulum membrane]

51. diglyceride (1-16:0, 2-18:1) transport, cytoplasm-ER membrane (r_3558)
   diglyceride (1-16:0, 2-18:1) [cytoplasm] ⇌ diglyceride (1-16:0, 2-18:1) [endoplasmic reticulum membrane]

52. diglyceride (1-16:1, 2-18:1) transport, cytoplasm-ER membrane (r_3559)
   diglyceride (1-16:1, 2-18:1) [cytoplasm] ⇌ diglyceride (1-16:1, 2-18:1) [endoplasmic reticulum membrane]

53. diglyceride (1-18:0, 2-18:1) transport, cytoplasm-ER membrane (r_3560)
   diglyceride (1-18:0, 2-18:1) [cytoplasm] ⇌ diglyceride (1-18:0, 2-18:1) [endoplasmic reticulum membrane]

54. diglyceride (1-18:1, 2-18:1) transport, cytoplasm-ER membrane (r_3561)
   diglyceride (1-18:1, 2-18:1) [cytoplasm] ⇌ diglyceride (1-18:1, 2-18:1) [endoplasmic reticulum membrane]

55. 1-phosphatidyl-1D-myo-inositol (1-16:0, 2-16:1) transport, cytoplasm-ER membrane (r_3562)
   1-phosphatidyl-1D-myo-inositol (1-16:0, 2-16:1) [cytoplasm] ⇌ 1-phosphatidyl-1D-myo-inositol (1-16:0, 2-16:1) [endoplasmic reticulum membrane]

56. 1-phosphatidyl-1D-myo-inositol (1-16:1, 2-16:1) transport, cytoplasm-ER membrane (r_3563)
   1-phosphatidyl-1D-myo-inositol (1-16:1, 2-16:1) [cytoplasm] ⇌ 1-phosphatidyl-1D-myo-inositol (1-16:1, 2-16:1) [endoplasmic reticulum membrane]

57. 1-phosphatidyl-1D-myo-inositol (1-18:0, 2-16:1) transport, cytoplasm-ER membrane (r_3564)
   1-phosphatidyl-1D-myo-inositol (1-18:0, 2-16:1) [cytoplasm] ⇌ 1-phosphatidyl-1D-myo-inositol (1-18:0, 2-16:1) [endoplasmic reticulum membrane]

58. 1-phosphatidyl-1D-myo-inositol (1-18:1, 2-16:1) transport, cytoplasm-ER membrane (r_3565)
   1-phosphatidyl-1D-myo-inositol (1-18:1, 2-16:1) [cytoplasm] ⇌ 1-phosphatidyl-1D-myo-inositol (1-18:1, 2-16:1) [endoplasmic reticulum membrane]

59. 1-phosphatidyl-1D-myo-inositol (1-16:0, 2-18:1) transport, cytoplasm-ER membrane (r_3566)
   1-phosphatidyl-1D-myo-inositol (1-16:0, 2-18:1) [cytoplasm] ⇌ 1-phosphatidyl-1D-myo-inositol (1-16:0, 2-18:1) [endoplasmic reticulum membrane]

60. 1-phosphatidyl-1D-myo-inositol (1-16:1, 2-18:1) transport, cytoplasm-ER membrane (r_3567)
   1-phosphatidyl-1D-myo-inositol (1-16:1, 2-18:1) [cytoplasm] ⇌ 1-phosphatidyl-1D-myo-inositol (1-16:1, 2-18:1) [endoplasmic reticulum membrane]

61. 1-phosphatidyl-1D-myo-inositol (1-18:0, 2-18:1) transport, cytoplasm-ER membrane (r_3568)
   1-phosphatidyl-1D-myo-inositol (1-18:0, 2-18:1) [cytoplasm] ⇌ 1-phosphatidyl-1D-myo-inositol (1-18:0, 2-18:1) [endoplasmic reticulum membrane]

62. 1-phosphatidyl-1D-myo-inositol (1-18:1, 2-18:1) transport, cytoplasm-ER membrane (r_3569)
   1-phosphatidyl-1D-myo-inositol (1-18:1, 2-18:1) [cytoplasm] ⇌ 1-phosphatidyl-1D-myo-inositol (1-18:1, 2-18:1) [endoplasmic reticulum membrane]

63. sn-glycero-3-phosphocholine transport, ER membrane-cytoplasm (r_3570)
   sn-glycero-3-phosphocholine [endoplasmic reticulum membrane] ⇌ sn-glycero-3-phosphocholine [cytoplasm]

64. ergosterol ester transport, ER membrane-cytoplasm (r_3973)
   ergosterol ester backbone [endoplasmic reticulum membrane] ⇌ ergosterol ester backbone [cytoplasm]
   Note: pseudo-reaction part of the SLIMEr formalism (PR #112); units in mg/gDWh

65. phosphatidyl-L-serine transport, ER membrane-cytoplasm (r_3987)
   phosphatidyl-L-serine backbone [endoplasmic reticulum membrane] ⇌ phosphatidyl-L-serine backbone [cytoplasm]
   Note: pseudo-reaction part of the SLIMEr formalism (PR #112); units in mg/gDWh

66. phosphatidylcholine transport, ER membrane-cytoplasm (r_3996)
   phosphatidylcholine backbone [endoplasmic reticulum membrane] ⇌ phosphatidylcholine backbone [cytoplasm]
   Note: pseudo-reaction part of the SLIMEr formalism (PR #112); units in mg/gDWh

67. phosphatidylethanolamine transport, ER membrane-cytoplasm (r_4005)
   phosphatidylethanolamine backbone [endoplasmic reticulum membrane] ⇌ phosphatidylethanolamine backbone [cytoplasm]
   Note: pseudo-reaction part of the SLIMEr formalism (PR #112); units in mg/gDWh

68. triglyceride transport, ER membrane-cytoplasm (r_4038)
   triglyceride backbone [endoplasmic reticulum membrane] ⇌ triglyceride backbone [cytoplasm]
   Note: pseudo-reaction part of the SLIMEr formalism (PR #112); units in mg/gDWh

69. phosphatidate transport (r_4057)
   phosphatidate backbone [endoplasmic reticulum membrane] → phosphatidate backbone [cytoplasm]
   Note: pseudo-reaction part of the SLIMEr formalism (PR #112); units in mg/gDWh

70. diglyceride transport (r_4058)
   diglyceride backbone [endoplasmic reticulum membrane] → diglyceride backbone [cytoplasm]
   Note: pseudo-reaction part of the SLIMEr formalism (PR #112); units in mg/gDWh

71. sn-2-acyl-1-lysophosphatidylinositol transport (r_4059)
   sn-2-acyl-1-lysophosphatidylinositol backbone [endoplasmic reticulum membrane] → sn-2-acyl-1-lysophosphatidylinositol backbone [cytoplasm]
   Note: pseudo-reaction part of the SLIMEr formalism (PR #112); units in mg/gDWh

72. ATP transport (r_4624), EC 2.7.4.6
   ATP [cytoplasm] + ADP [endoplasmic reticulum membrane] ⇌ ADP [cytoplasm] + ATP [endoplasmic reticulum membrane]
   Note: added after Gapfilling (PR #185); rhea:34999; unknown transporter

Genes: AQY2, AQY1, GAP1